Path2Models BMID000000140809: Novobiocin biosynthesis
Organism: Rickettsia prowazekii str. RpGvF24
1 reaction and 1 gene.
The model assigns no subsystems; reactions are grouped by the KEGG pathway of their KEGG reaction, so a group may be only a fragment of its pathway. Arrows are two-way because the pipeline did not curate directions.

1. L-tyrosine:2-oxoglutarate aminotransferase, EC 2.6.1.1, 2.6.1.5, 2.6.1.57, 2.6.1.9
   2-oxoglutarate + L-tyrosine zwitterion <-> 3-(4-hydroxyphenyl)pyruvate + L-glutamate  (intracellular)
   Genes: MA7_00435